Pathway: Carbon fixation pathways in prokaryotes - Lacticaseibacillus rhamnosus LOCK900
KEGG pathway lro00720
Organism: Lacticaseibacillus rhamnosus LOCK900 (Prokaryotes > Bacteria > Bacilli > Lacticaseibacillus)
Projected from a reference pathway through KEGG orthologs, so not all of it need apply to this organism.
Class: Metabolism > Energy metabolism

Phosphate acetyltransferase-acetate kinase pathway, acetyl-CoA => acetate (module M00579, complete in this genome)
Step 1: Acetyl-CoA <=> Acetyl phosphate. Acetyl-CoA + Orthophosphate <=> CoA + Acetyl phosphate (R00230, EC 2.3.1.8). Catalysed by phosphate acetyltransferase: LOCK900_0927.
Step 2: Acetyl phosphate <=> Acetate. ATP + Acetate <=> ADP + Acetyl phosphate (R00315, EC 2.7.2.1). Catalysed by acetate kinase: LOCK900_0176, LOCK900_2143.

Further reactions
* Acetyl-CoA => Malonyl-CoA. ATP + Acetyl-CoA + HCO3- <=> ADP + Orthophosphate + Malonyl-CoA (R00742, EC 6.4.1.2). Catalysed by acetyl-CoA carboxylase, biotin carboxylase subunit: LOCK900_2060; acetyl-CoA carboxylase carboxyl transferase subunit alpha: LOCK900_2058; acetyl-CoA carboxylase carboxyl transferase subunit beta: LOCK900_2059; acetyl-CoA carboxylase biotin carboxyl carrier protein: LOCK900_2062.
* Fumarate <=> (S)-Malate. (S)-Malate <=> Fumarate + H2O (R01082, EC 4.2.1.2). Catalysed by fumarate hydratase, class II: LOCK900_2381.
* Acetoacetyl-CoA => Acetyl-CoA. 2 Acetyl-CoA <=> CoA + Acetoacetyl-CoA (R00238, EC 2.3.1.9). Catalysed by acetyl-CoA C-acetyltransferase: LOCK900_1781.
* Pyruvate => Phosphoenolpyruvate. ATP + Pyruvate + Orthophosphate <=> AMP + Phosphoenolpyruvate + Diphosphate (R00206, EC 2.7.9.1). Catalysed by pyruvate, orthophosphate dikinase: LOCK900_2313.
* Pyruvate => Oxaloacetate. ATP + Pyruvate + HCO3- <=> ADP + Orthophosphate + Oxaloacetate (R00344, EC 6.4.1.1). Catalysed by pyruvate carboxylase: LOCK900_1299.
* Formate + Tetrahydrofolate => 10-Formyltetrahydrofolate. Tetrahydrofolate + Formate + ATP <=> ADP + Orthophosphate + 10-Formyltetrahydrofolate (R00943, EC 6.3.4.3). Catalysed by formate--tetrahydrofolate ligase: LOCK900_1439.
* 10-Formyltetrahydrofolate => 5,10-Methenyltetrahydrofolate. 5,10-Methenyltetrahydrofolate + H2O <=> 10-Formyltetrahydrofolate + H+ (R01655, EC 3.5.4.9). Catalysed by methylenetetrahydrofolate dehydrogenase (NADP+) / methenyltetrahydrofolate cyclohydrolase: LOCK900_1626.
* 5,10-Methenyltetrahydrofolate => 5,10-Methylenetetrahydrofolate. 5,10-Methylenetetrahydrofolate + NADP+ <=> 5,10-Methenyltetrahydrofolate + NADPH (R01220, EC 1.5.1.5). Catalysed by methylenetetrahydrofolate dehydrogenase (NADP+) / methenyltetrahydrofolate cyclohydrolase: LOCK900_1626.
* 5,10-Methylenetetrahydrofolate => 5-Methyltetrahydrofolate. 5-Methyltetrahydrofolate + NAD+ <=> 5,10-Methylenetetrahydrofolate + NADH + H+ (R07168, EC 1.5.1.54). Catalysed by methylenetetrahydrofolate reductase (NADH): LOCK900_0542.

Modules complete in this genome
* Phosphate acetyltransferase-acetate kinase pathway, acetyl-CoA => acetate (M00579)
